One subsystem of 1354.501 (emmamglass/ProbioticsAndWomensHealth), a genome-scale metabolic model of Enterococcus hirae: 7 reactions and 13 genes.
The model file names no subsystems; reactions are grouped by the subsystem or pathway that their identifiers have in BiGG, VMH, KEGG or MetaCyc, so a group may be only a fragment of its pathway.
Gene identifiers with a prefix, such as mpx:MPD5_0390, appear to be sequence matches in KEGG and can belong to other species.

reaction | equation | compartment | EC | gene rule | PMID
Undecaprenyl-diphosphate phosphohydrolase | Bactoprenyl diphosphate + H2O -> Phosphate + 2 H+ + Undecaprenylphosphate | cytosol | 3.6.1.27 | mpx:MPD5_0390 or ehr:EHR_05890 or ehr:EHR_12700 or sni:INV104_04130 | -
Udpmurac(Oyl-L-Ala-D-Gamma-Glu-L-Lys-D-Ala-D-Ala):Undecaprenyl-Phosphate Phospho-N-Acetylmuramoyl-Pentapeptide-Transferase | UDPMurAc(oyl-L-Ala-D-gamma-Glu-L-Lys-D-Ala-D-Ala) + Undecaprenylphosphate <-> MurAc(oyl-L-Ala-D-gamma-Glu-L-Lys-D-Ala-D-Ala)-diphospho- undecaprenol + UMP | cytosol | 2.7.8.13 | ehr:EHR_00390 | -
Udp-N-Acetylmuramoyl-L-Alanyl-Gamma-D-Glutamyl-Meso-2,6-Diaminopimeloyl-D-Alanyl-D-Alanine:Undecaprenyl-Phosphate Phospho-N-Acetylmuramoyl-Pentapeptide-Transferase | Undecaprenylphosphate + UDP-N-acetylmuramoyl-L-alanyl-D-glutamyl-6-carboxy-L-lysyl-D-alanyl- D-alanine <-> UMP + Undecaprenyl-diphospho-N-acetylmuramoyl-L-alanyl-D-glutamyl-meso-2-6-diaminopimeloyl-D-alanyl-D-alanine | cytosol | 2.7.8.13 | ehr:EHR_00390 | -
Udp-N-Acetyl-D-Glucosamine:Undecaprenyl-Diphospho-N-Acetylmuramoyl-L-Alanyl-Gamma-D-Glutamyl-Meso-2,6-Diaminopimeloyl-D-Alanyl-D-Alanine 4-Beta-N-Acetylglucosaminlytransferase | Undecaprenyl-diphospho-N-acetylmuramoyl-L-alanyl-D-glutamyl-meso-2-6-diaminopimeloyl-D-alanyl-D-alanine + UDP-N-acetylglucosamine <-> Undecaprenyl-diphospho-N-acetylmuramoyl--N-acetylglucosamine-L-ala-D-glu-meso-2-6-diaminopimeloyl-D-ala-D-ala + UDP | cytosol | 2.4.1.227 | ehr:EHR_00375 or lxy:O159_16300 | -
Udp-N-Acetyl-D-Glucosamine:N-Acetyl-Alpha-D-Muramyl(Oyl-L-Ala-Gamma-D-Glu-L-Lys-D-Ala-D-Ala)-Diphosphoundecaprenol 4-Beta-N-Acetylglucosaminlytransferase | MurAc(oyl-L-Ala-D-gamma-Glu-L-Lys-D-Ala-D-Ala)-diphospho- undecaprenol + UDP-N-acetylglucosamine <-> Undecaprenyl-diphospho-N-acetylmuramoyl-(N-acetylglucosamine)-L-alanyl-gamma-D-glutamyl-L-lysyl-D-alanyl-D-alanine + UDP | cytosol | 2.4.1.227 | ehr:EHR_00375 or lxy:O159_16300 | -
Udp-N-Acetylmuramoyl-L-Alanyl-D-Glutamate:L-Lysine Gamma-Ligase (Adp-Forming) | L-Lysine + UDP-N-acetylmuramoyl-L-alanyl-D-glutamate + ATP -> UDP-N-acetylmuramoyl-L-alanyl-D-glutamyl-L-lysine + ADP + Phosphate + H+ | cytosol | 6.3.2.7 | ehr:EHR_05945 | -
Udp-N-Acetylmuramoyl-L-Alanyl-D-Glutamyl-L-Lysine:Alanyl-D-Alanine Ligase (Adp-Forming) | UDP-N-acetylmuramoyl-L-alanyl-D-glutamyl-L-lysine + ATP + Ala-Ala <-> UDP-N-acetylmuramoyl-L-alanyl-D-glutamyl-L-lysyl-D-alanyl-D-alanine + ADP + Phosphate + H+ | cytosol | 6.3.2.10 | hmo:HM1_1592 or slac:SKTS_14590 or ehr:EHR_03910 or ehr:EHR_14370 or halk:CUU95_12670 | -

Subsystem: Peptidoglycan biosynthesis